Fatty acid biosynthesis - Paenibacillus polymyxa Sb3-1
KEGG pathway ppoy00061
Organism: Paenibacillus polymyxa Sb3-1 (Prokaryotes > Bacteria > Bacilli > Paenibacillus)
Derived from the reference map by orthology, which does not show that the pathway is active here.
Class: Metabolism > Lipid metabolism

Fatty acid biosynthesis, elongation (module M00083, complete in this genome):
1. Acetyl-[acyl-carrier protein] + Malonyl-[acyl-carrier protein] => Acetoacetyl-[acp]. Acetyl-[acyl-carrier protein] + Malonyl-[acyl-carrier protein] <=> Acetoacetyl-[acp] + CO2 + Acyl-carrier protein (R04355, EC 2.3.1.179). Catalysed by 3-oxoacyl-[acyl-carrier-protein] synthase II: RE92_02600, RE92_03115, RE92_11290.
2. Acetoacetyl-[acp] <=> (3R)-3-Hydroxybutanoyl-[acyl-carrier protein]. (3R)-3-Hydroxybutanoyl-[acyl-carrier protein] + NADP+ <=> Acetoacetyl-[acp] + NADPH + H+ (R04533, EC 1.1.1.100). Catalysed by 3-oxoacyl-[acyl-carrier protein] reductase: RE92_02075, RE92_02610, RE92_07435, RE92_12450, RE92_12475, fabG (RE92_16705), RE92_23470.
3. (3R)-3-Hydroxybutanoyl-[acyl-carrier protein] <=> But-2-enoyl-[acyl-carrier protein]. (3R)-3-Hydroxybutanoyl-[acyl-carrier protein] <=> But-2-enoyl-[acyl-carrier protein] + H2O (R04428, EC 4.2.1.59). Catalysed by 3-hydroxyacyl-[acyl-carrier-protein] dehydratase: RE92_11285, RE92_14070.
4. But-2-enoyl-[acyl-carrier protein] <=> Butyryl-[acp]. Butyryl-[acp] + NAD+ <=> But-2-enoyl-[acyl-carrier protein] + NADH + H+ (R04429, EC 1.3.1.9). Catalysed by enoyl-[acyl-carrier protein] reductase I: RE92_11310; enoyl-[acyl-carrier protein] reductase / trans-2-enoyl-CoA reductase (NAD+): RE92_03570, RE92_18675. Alternatively: Butyryl-[acp] + NADP+ <=> But-2-enoyl-[acyl-carrier protein] + NADPH + H+ (R04430, EC 1.3.1.10). Catalysed by enoyl-[acyl-carrier protein] reductase I: RE92_11310.
5. Butyryl-[acp] + Malonyl-[acyl-carrier protein] => 3-Oxohexanoyl-[acp]. Butyryl-[acp] + Malonyl-[acyl-carrier protein] <=> 3-Oxohexanoyl-[acp] + CO2 + Acyl-carrier protein (R04952, EC 2.3.1.179). Catalysed by 3-oxoacyl-[acyl-carrier-protein] synthase II: RE92_02600, RE92_03115, RE92_11290.
6. 3-Oxohexanoyl-[acp] <=> (3R)-3-Hydroxyhexanoyl-[acyl-carrier protein]. (3R)-3-Hydroxyhexanoyl-[acyl-carrier protein] + NADP+ <=> 3-Oxohexanoyl-[acp] + NADPH + H+ (R04953, EC 1.1.1.100). Catalysed by 3-oxoacyl-[acyl-carrier protein] reductase: RE92_02075, RE92_02610, RE92_07435, RE92_12450, RE92_12475, fabG, RE92_23470.
7. (3R)-3-Hydroxyhexanoyl-[acyl-carrier protein] <=> trans-Hex-2-enoyl-[acp]. (3R)-3-Hydroxyhexanoyl-[acyl-carrier protein] <=> trans-Hex-2-enoyl-[acp] + H2O (R04954, EC 4.2.1.59). Catalysed by 3-hydroxyacyl-[acyl-carrier-protein] dehydratase: RE92_11285, RE92_14070.
8. trans-Hex-2-enoyl-[acp] <=> Hexanoyl-[acp]. Hexanoyl-[acp] + NAD+ <=> trans-Hex-2-enoyl-[acp] + NADH + H+ (R04955, EC 1.3.1.9). Catalysed by enoyl-[acyl-carrier protein] reductase I: RE92_11310; enoyl-[acyl-carrier protein] reductase / trans-2-enoyl-CoA reductase (NAD+): RE92_03570, RE92_18675. Alternatively: Hexanoyl-[acp] + NADP+ <=> trans-Hex-2-enoyl-[acp] + NADPH + H+ (R04956, EC 1.3.1.10). Catalysed by enoyl-[acyl-carrier protein] reductase I: RE92_11310.
9. Hexanoyl-[acp] + Malonyl-[acyl-carrier protein] => 3-Oxooctanoyl-[acp]. Hexanoyl-[acp] + Malonyl-[acyl-carrier protein] <=> 3-Oxooctanoyl-[acp] + CO2 + Acyl-carrier protein (R04957, EC 2.3.1.179). Catalysed by 3-oxoacyl-[acyl-carrier-protein] synthase II: RE92_02600, RE92_03115, RE92_11290.
10. 3-Oxooctanoyl-[acp] <=> (3R)-3-Hydroxyoctanoyl-[acyl-carrier protein]. (3R)-3-Hydroxyoctanoyl-[acyl-carrier protein] + NADP+ <=> 3-Oxooctanoyl-[acp] + NADPH + H+ (R04536, EC 1.1.1.100). Catalysed by 3-oxoacyl-[acyl-carrier protein] reductase: RE92_02075, RE92_02610, RE92_07435, RE92_12450, RE92_12475, fabG, RE92_23470.
11. (3R)-3-Hydroxyoctanoyl-[acyl-carrier protein] <=> trans-Oct-2-enoyl-[acp]. (3R)-3-Hydroxyoctanoyl-[acyl-carrier protein] <=> trans-Oct-2-enoyl-[acp] + H2O (R04537, EC 4.2.1.59). Catalysed by 3-hydroxyacyl-[acyl-carrier-protein] dehydratase: RE92_11285, RE92_14070.
12. trans-Oct-2-enoyl-[acp] <=> Octanoyl-[acp]. Octanoyl-[acp] + NAD+ <=> trans-Oct-2-enoyl-[acp] + NADH + H+ (R04958, EC 1.3.1.9). Catalysed by enoyl-[acyl-carrier protein] reductase I: RE92_11310; enoyl-[acyl-carrier protein] reductase / trans-2-enoyl-CoA reductase (NAD+): RE92_03570, RE92_18675. Alternatively: Octanoyl-[acp] + NADP+ <=> trans-Oct-2-enoyl-[acp] + NADPH + H+ (R04959, EC 1.3.1.10). Catalysed by enoyl-[acyl-carrier protein] reductase I: RE92_11310.
13. Octanoyl-[acp] + Malonyl-[acyl-carrier protein] => 3-Oxodecanoyl-[acp]. Octanoyl-[acp] + Malonyl-[acyl-carrier protein] <=> 3-Oxodecanoyl-[acp] + CO2 + Acyl-carrier protein (R04960, EC 2.3.1.179). Catalysed by 3-oxoacyl-[acyl-carrier-protein] synthase II: RE92_02600, RE92_03115, RE92_11290.
14. 3-Oxodecanoyl-[acp] <=> (3R)-3-Hydroxydecanoyl-[acyl-carrier protein]. (3R)-3-Hydroxydecanoyl-[acyl-carrier protein] + NADP+ <=> 3-Oxodecanoyl-[acp] + NADPH (R04534, EC 1.1.1.100). Catalysed by 3-oxoacyl-[acyl-carrier protein] reductase: RE92_02075, RE92_02610, RE92_07435, RE92_12450, RE92_12475, fabG, RE92_23470.
15. (3R)-3-Hydroxydecanoyl-[acyl-carrier protein] <=> trans-Dec-2-enoyl-[acp]. (3R)-3-Hydroxydecanoyl-[acyl-carrier protein] <=> trans-Dec-2-enoyl-[acp] + H2O (R04535, EC 4.2.1.59). Catalysed by 3-hydroxyacyl-[acyl-carrier-protein] dehydratase: RE92_11285, RE92_14070.
16. trans-Dec-2-enoyl-[acp] <=> Decanoyl-[acp]. Decanoyl-[acp] + NAD+ <=> trans-Dec-2-enoyl-[acp] + NADH + H+ (R04961, EC 1.3.1.9). Catalysed by enoyl-[acyl-carrier protein] reductase I: RE92_11310; enoyl-[acyl-carrier protein] reductase / trans-2-enoyl-CoA reductase (NAD+): RE92_03570, RE92_18675. Alternatively: Decanoyl-[acp] + NADP+ <=> trans-Dec-2-enoyl-[acp] + NADPH + H+ (R04962, EC 1.3.1.10). Catalysed by enoyl-[acyl-carrier protein] reductase I: RE92_11310.
17. Decanoyl-[acp] + Malonyl-[acyl-carrier protein] => 3-Oxododecanoyl-[acp]. Decanoyl-[acp] + Malonyl-[acyl-carrier protein] <=> 3-Oxododecanoyl-[acp] + CO2 + Acyl-carrier protein (R04963, EC 2.3.1.179). Catalysed by 3-oxoacyl-[acyl-carrier-protein] synthase II: RE92_02600, RE92_03115, RE92_11290.
18. 3-Oxododecanoyl-[acp] <=> (3R)-3-Hydroxydodecanoyl-[acyl-carrier protein]. (3R)-3-Hydroxydodecanoyl-[acyl-carrier protein] + NADP+ <=> 3-Oxododecanoyl-[acp] + NADPH + H+ (R04964, EC 1.1.1.100). Catalysed by 3-oxoacyl-[acyl-carrier protein] reductase: RE92_02075, RE92_02610, RE92_07435, RE92_12450, RE92_12475, fabG, RE92_23470.
19. (3R)-3-Hydroxydodecanoyl-[acyl-carrier protein] <=> trans-Dodec-2-enoyl-[acp]. (3R)-3-Hydroxydodecanoyl-[acyl-carrier protein] <=> trans-Dodec-2-enoyl-[acp] + H2O (R04965, EC 4.2.1.59). Catalysed by 3-hydroxyacyl-[acyl-carrier-protein] dehydratase: RE92_11285, RE92_14070.
20. trans-Dodec-2-enoyl-[acp] <=> Dodecanoyl-[acyl-carrier protein]. Dodecanoyl-[acyl-carrier protein] + NAD+ <=> trans-Dodec-2-enoyl-[acp] + NADH + H+ (R04724, EC 1.3.1.9). Catalysed by enoyl-[acyl-carrier protein] reductase I: RE92_11310; enoyl-[acyl-carrier protein] reductase / trans-2-enoyl-CoA reductase (NAD+): RE92_03570, RE92_18675. Alternatively: Dodecanoyl-[acyl-carrier protein] + NADP+ <=> trans-Dodec-2-enoyl-[acp] + NADPH + H+ (R04725, EC 1.3.1.10). Catalysed by enoyl-[acyl-carrier protein] reductase I: RE92_11310.
21. Dodecanoyl-[acyl-carrier protein] + Malonyl-[acyl-carrier protein] => 3-Oxotetradecanoyl-[acp]. Dodecanoyl-[acyl-carrier protein] + Malonyl-[acyl-carrier protein] <=> 3-Oxotetradecanoyl-[acp] + CO2 + Acyl-carrier protein (R04726, EC 2.3.1.179). Catalysed by 3-oxoacyl-[acyl-carrier-protein] synthase II: RE92_02600, RE92_03115, RE92_11290.
22. 3-Oxotetradecanoyl-[acp] <=> (3R)-3-Hydroxytetradecanoyl-[acyl-carrier protein]. (3R)-3-Hydroxytetradecanoyl-[acyl-carrier protein] + NADP+ <=> 3-Oxotetradecanoyl-[acp] + NADPH + H+ (R04566, EC 1.1.1.100). Catalysed by 3-oxoacyl-[acyl-carrier protein] reductase: RE92_02075, RE92_02610, RE92_07435, RE92_12450, RE92_12475, fabG, RE92_23470.
23. (3R)-3-Hydroxytetradecanoyl-[acyl-carrier protein] <=> trans-Tetradec-2-enoyl-[acp]. (3R)-3-Hydroxytetradecanoyl-[acyl-carrier protein] <=> trans-Tetradec-2-enoyl-[acp] + H2O (R04568, EC 4.2.1.59). Catalysed by 3-hydroxyacyl-[acyl-carrier-protein] dehydratase: RE92_11285, RE92_14070.
24. trans-Tetradec-2-enoyl-[acp] <=> Tetradecanoyl-[acp]. Tetradecanoyl-[acp] + NAD+ <=> trans-Tetradec-2-enoyl-[acp] + NADH + H+ (R04966, EC 1.3.1.9). Catalysed by enoyl-[acyl-carrier protein] reductase I: RE92_11310; enoyl-[acyl-carrier protein] reductase / trans-2-enoyl-CoA reductase (NAD+): RE92_03570, RE92_18675. Alternatively: Tetradecanoyl-[acp] + NADP+ <=> trans-Tetradec-2-enoyl-[acp] + NADPH + H+ (R04967, EC 1.3.1.10). Catalysed by enoyl-[acyl-carrier protein] reductase I: RE92_11310.
25. Tetradecanoyl-[acp] + Malonyl-[acyl-carrier protein] => 3-Oxohexadecanoyl-[acp]. Tetradecanoyl-[acp] + Malonyl-[acyl-carrier protein] <=> 3-Oxohexadecanoyl-[acp] + CO2 + Acyl-carrier protein (R04968, EC 2.3.1.179). Catalysed by 3-oxoacyl-[acyl-carrier-protein] synthase II: RE92_02600, RE92_03115, RE92_11290.
26. 3-Oxohexadecanoyl-[acp] <=> (3R)-3-Hydroxypalmitoyl-[acyl-carrier protein]. (3R)-3-Hydroxypalmitoyl-[acyl-carrier protein] + NADP+ <=> 3-Oxohexadecanoyl-[acp] + NADPH + H+ (R04543, EC 1.1.1.100). Catalysed by 3-oxoacyl-[acyl-carrier protein] reductase: RE92_02075, RE92_02610, RE92_07435, RE92_12450, RE92_12475, fabG, RE92_23470.
27. (3R)-3-Hydroxypalmitoyl-[acyl-carrier protein] <=> trans-Hexadec-2-enoyl-[acp]. (3R)-3-Hydroxypalmitoyl-[acyl-carrier protein] <=> trans-Hexadec-2-enoyl-[acp] + H2O (R04544, EC 4.2.1.59). Catalysed by 3-hydroxyacyl-[acyl-carrier-protein] dehydratase: RE92_11285, RE92_14070.
28. trans-Hexadec-2-enoyl-[acp] <=> Hexadecanoyl-[acp]. Hexadecanoyl-[acp] + NAD+ <=> trans-Hexadec-2-enoyl-[acp] + NADH + H+ (R04969, EC 1.3.1.9). Catalysed by enoyl-[acyl-carrier protein] reductase I: RE92_11310; enoyl-[acyl-carrier protein] reductase / trans-2-enoyl-CoA reductase (NAD+): RE92_03570, RE92_18675. Alternatively: Hexadecanoyl-[acp] + NADP+ <=> trans-Hexadec-2-enoyl-[acp] + NADPH + H+ (R04970, EC 1.3.1.10). Catalysed by enoyl-[acyl-carrier protein] reductase I: RE92_11310.

Fatty acid biosynthesis, initiation (module M00082, complete in this genome):
1. Acetyl-CoA <=> Malonyl-CoA. ATP + Acetyl-CoA + HCO3- <=> ADP + Orthophosphate + Malonyl-CoA (R00742, EC 6.4.1.2). Catalysed by acetyl-CoA carboxylase, biotin carboxylase subunit: RE92_21620; acetyl-CoA carboxylase carboxyl transferase subunit alpha: RE92_03935; acetyl-CoA carboxylase carboxyl transferase subunit beta: RE92_03940; acetyl-CoA carboxylase biotin carboxyl carrier protein: RE92_21615.
2. Malonyl-CoA => Malonyl-[acyl-carrier protein]. Malonyl-CoA + Acyl-carrier protein <=> CoA + Malonyl-[acyl-carrier protein] (R01626, EC 2.3.1.39). Catalysed by [acyl-carrier-protein] S-malonyltransferase: RE92_02615, RE92_07070, RE92_24280.
3. From the substrate of step 1: Acetyl-CoA => Acetyl-[acyl-carrier protein]. Reaction R01624. No gene is listed for this step.
4. Acetyl-[acyl-carrier protein] + Malonyl-[acyl-carrier protein] => Acetoacetyl-[acp]. Reaction R04355 (RE92_02600, RE92_03115, RE92_11290), as in step 1 of module M00083.
  Alternative to steps 3-4: Acetyl-CoA + Malonyl-[acyl-carrier protein] => Acetoacetyl-[acp]. Acetyl-CoA + Malonyl-[acyl-carrier protein] <=> Acetoacetyl-[acp] + CoA + CO2 (R10707, EC 2.3.1.180). Catalysed by 3-oxoacyl-[acyl-carrier-protein] synthase III: RE92_02620, RE92_07805, RE92_20735.

Further reactions:
  Hexadecanoic acid => Palmitoyl-CoA. ATP + Hexadecanoic acid + CoA <=> AMP + Palmitoyl-CoA + Diphosphate (R01280, EC 6.2.1.3). Catalysed by long-chain-fatty-acid---CoA ligase: RE92_11305.
  Acyl-[acyl-carrier protein] + Malonyl-[acyl-carrier protein] => 3-Oxoacyl-[acyl-carrier protein]. Acyl-[acyl-carrier protein] + Malonyl-[acyl-carrier protein] <=> 3-Oxoacyl-[acyl-carrier protein] + CO2 + Acyl-carrier protein (R02768, EC 2.3.1.179). Catalysed by 3-oxoacyl-[acyl-carrier-protein] synthase II: RE92_02600, RE92_03115, RE92_11290.
  3-Oxoacyl-[acyl-carrier protein] <=> (3R)-3-Hydroxyacyl-[acyl-carrier protein]. (3R)-3-Hydroxyacyl-[acyl-carrier protein] + NADP+ <=> 3-Oxoacyl-[acyl-carrier protein] + NADPH + H+ (R02767, EC 1.1.1.100). Catalysed by 3-oxoacyl-[acyl-carrier protein] reductase: RE92_02075, RE92_02610, RE92_07435, RE92_12450, RE92_12475, fabG, RE92_23470.
  (3R)-3-Hydroxyacyl-[acyl-carrier protein] <=> trans-2,3-Dehydroacyl-[acyl-carrier protein]. (3R)-3-Hydroxyacyl-[acyl-carrier protein] <=> trans-2,3-Dehydroacyl-[acyl-carrier protein] + H2O (R10208, EC 4.2.1.59). Catalysed by 3-hydroxyacyl-[acyl-carrier-protein] dehydratase: RE92_11285, RE92_14070.
  trans-2,3-Dehydroacyl-[acyl-carrier protein] <=> Acyl-[acyl-carrier protein]. Acyl-[acyl-carrier protein] + NAD+ <=> trans-2,3-Dehydroacyl-[acyl-carrier protein] + NADH + H+ (R01403, EC 1.3.1.9). Catalysed by enoyl-[acyl-carrier protein] reductase I: RE92_11310; enoyl-[acyl-carrier protein] reductase / trans-2-enoyl-CoA reductase (NAD+): RE92_03570, RE92_18675.
  trans-2,3-Dehydroacyl-[acyl-carrier protein] <=> Acyl-[acyl-carrier protein]. Acyl-[acyl-carrier protein] + NADP+ <=> trans-2,3-Dehydroacyl-[acyl-carrier protein] + NADPH + H+ (R01404, EC 1.3.1.10). Catalysed by enoyl-[acyl-carrier protein] reductase I: RE92_11310.
  Hexadecanoyl-[acp] + Malonyl-[acyl-carrier protein] => 3-Oxostearoyl-[acp]. Hexadecanoyl-[acp] + Malonyl-[acyl-carrier protein] <=> 3-Oxostearoyl-[acp] + Acyl-carrier protein + CO2 (R07762, EC 2.3.1.179). Catalysed by 3-oxoacyl-[acyl-carrier-protein] synthase II: RE92_02600, RE92_03115, RE92_11290.
  3-Oxostearoyl-[acp] <=> (3R)-3-Hydroxyoctadecanoyl-[acyl-carrier protein]. 3-Oxostearoyl-[acp] + NADPH + H+ <=> (3R)-3-Hydroxyoctadecanoyl-[acyl-carrier protein] + NADP+ (R07763, EC 1.1.1.100). Catalysed by 3-oxoacyl-[acyl-carrier protein] reductase: RE92_02075, RE92_02610, RE92_07435, RE92_12450, RE92_12475, fabG, RE92_23470.
  (3R)-3-Hydroxyoctadecanoyl-[acyl-carrier protein] <=> (2E)-Octadecenoyl-[acp]. (3R)-3-Hydroxyoctadecanoyl-[acyl-carrier protein] <=> (2E)-Octadecenoyl-[acp] + H2O (R07764, EC 2.3.1.-, 4.2.1.-). Catalysed by 3-hydroxyacyl-[acyl-carrier-protein] dehydratase: RE92_11285, RE92_14070.
  (2E)-Octadecenoyl-[acp] <=> Octadecanoyl-[acyl-carrier protein]. (2E)-Octadecenoyl-[acp] + NADH + H+ <=> Octadecanoyl-[acyl-carrier protein] + NAD+ (R07765, EC 1.3.1.9). Catalysed by enoyl-[acyl-carrier protein] reductase I: RE92_11310.
  Long-chain fatty acid => Long-chain acyl-CoA. ATP + Long-chain fatty acid + CoA <=> AMP + Diphosphate + Long-chain acyl-CoA (R00390, EC 6.2.1.3). Catalysed by long-chain-fatty-acid---CoA ligase: RE92_11305.

Compounds on the reference map, across all species:
Acetyl-CoA; Malonyl-CoA; Palmitoyl-CoA; Acyl-[acyl-carrier protein]; Acyl-carrier protein; Hexadecanoic acid; Malonate; Long-chain fatty acid; 3-Oxoacyl-[acyl-carrier protein]; trans-2,3-Dehydroacyl-[acyl-carrier protein]; (9Z)-Octadecenoic acid; Oleoyl-[acyl-carrier protein]; Malonyl-[acyl-carrier protein]; (3R)-3-Hydroxyacyl-[acyl-carrier protein]; Octadecanoic acid; Decanoic acid; Dodecanoic acid; Long-chain acyl-CoA; Acetyl-[acyl-carrier protein]; Octadecanoyl-[acyl-carrier protein]; cis-Dec-3-enoyl-[acp]; But-2-enoyl-[acyl-carrier protein]; (3R)-3-Hydroxybutanoyl-[acyl-carrier protein]; (3R)-3-Hydroxydecanoyl-[acyl-carrier protein]; (3R)-3-Hydroxyoctanoyl-[acyl-carrier protein]; (3R)-3-Hydroxypalmitoyl-[acyl-carrier protein]; (3R)-3-Hydroxytetradecanoyl-[acyl-carrier protein]; Dodecanoyl-[acyl-carrier protein]; Acetoacetyl-[acp]; Butyryl-[acp]; 3-Oxohexanoyl-[acp]; (3R)-3-Hydroxyhexanoyl-[acyl-carrier protein]; trans-Hex-2-enoyl-[acp]; Hexanoyl-[acp]; 3-Oxooctanoyl-[acp]; trans-Oct-2-enoyl-[acp]; Octanoyl-[acp]; 3-Oxodecanoyl-[acp]; trans-Dec-2-enoyl-[acp]; Decanoyl-[acp]; 3-Oxododecanoyl-[acp]; (3R)-3-Hydroxydodecanoyl-[acyl-carrier protein]; trans-Dodec-2-enoyl-[acp]; 3-Oxotetradecanoyl-[acp]; trans-Tetradec-2-enoyl-[acp]; Tetradecanoyl-[acp]; 3-Oxohexadecanoyl-[acp]; trans-Hexadec-2-enoyl-[acp]; Hexadecanoyl-[acp]; Octanoic acid; Tetradecanoic acid; (9Z)-Hexadecenoic acid; 3-Oxostearoyl-[acp]; (3R)-3-Hydroxyoctadecanoyl-[acyl-carrier protein]; (2E)-Octadecenoyl-[acp]; Hexadecenoyl-[acyl-carrier protein]; Long-chain acyl-[acyl-carrier protein]; n-7 Unsaturated acyl-[acyl-carrier protein]

Modules complete in this genome:
  beta-Oxidation, acyl-CoA synthesis (M00086)
  Fatty acid biosynthesis, initiation (M00082)
  Fatty acid biosynthesis, elongation (M00083)

Related pathways:
  Citrate cycle (TCA cycle); Fatty acid degradation; Mycolic acid biosynthesis; beta-Alanine metabolism; Glycerolipid metabolism; Glycerophospholipid metabolism; Pyruvate metabolism; Lipoic acid metabolism
